Alcanivorax-pacificus (paromita98/RECONSTRUCTION-OF-GENOME-SCALE-METABOLIC-MODEL): L-phenylalanine biosynthesis II
Organism: Isoalcanivorax pacificus
5 reactions and 1 gene.

1. L-arogenate hydro-lyase (decarboxylating; L-phenylalanine-forming) (rxn00490_c0), EC 4.2.1.51
   H+ + Pretyrosine → H2O + CO2 + L-Phenylalanine  (cytosol)
   KEGG R00691; MetaNetX MNXR95958

2. Chorismate pyruvatemutase (rxn01256_c0), EC 5.4.99.5
   Chorismate → Prephenate  (cytosol)
   KEGG R01715; MetaNetX MNXR96708

3. prephenate hydro-lyase (decarboxylating; phenylpyruvate-forming) (rxn01000_c0), EC 4.2.1.51
   H+ + Prephenate → H2O + CO2 + Phenylpyruvate  (cytosol)
   MetaNetX MNXR103123

4. L-arogenate:2-oxoglutarate aminotransferase (rxn01270_c0), EC 2.6.1.78
   Oxaloacetate + Pretyrosine ⇌ L-Aspartate + Prephenate  (cytosol)
   Genes: NZ_CP004387_1_2312459_2313628
   KEGG R01731; MetaNetX MNXR107146

5. L-arogenate:2-oxoglutarate aminotransferase (rxn05036_c0), EC 2.6.1.79
   2-Oxoglutarate + Pretyrosine ⇌ L-Glutamate + Prephenate  (cytosol)
   Genes: NZ_CP004387_1_2312459_2313628
   KEGG R07276; MetaNetX MNXR110959